Leuconostoc_mesenteroides_subsp_cremoris_ATCC_19254 (opencobra/cobratoolbox): Purine synthesis
Organism: Leuconostoc mesenteroides
11 reactions and 12 genes.

- N6-(1,2-Dicarboxyethyl)-AMP <=> AMP + Fumarate in the cytosol. adenylsuccinate lyase (EC 4.3.2.2), encoded by 586220.3.peg.234.
- (S)-2-[5-Amino-1-(5-phospho-D-ribosyl)imidazole-4-carboxamido]succinate <=> 5-Amino-1-(5-Phospho-D-ribosyl)imidazole-4-carboxamide + Fumarate in the cytosol. adenylosuccinate lyase (EC 4.3.2.2), encoded by 586220.3.peg.234.
- 10-Formyltetrahydrofolate + 5-Amino-1-(5-Phospho-D-ribosyl)imidazole-4-carboxamide <=> 5-Formamido-1-(5-phospho-D-ribosyl)imidazole-4-carboxamide + 5,6,7,8-Tetrahydrofolate in the cytosol. Phosphoribosylaminoimidazolecarboxamide Formyltransferase (EC 2.1.2.3), encoded by 586220.3.peg.969.
- H2O + IMP <=> 5-Formamido-1-(5-phospho-D-ribosyl)imidazole-4-carboxamide in the cytosol. IMP Cyclohydrolase (EC 2.1.2.3, 3.5.4.10), encoded by 586220.3.peg.969.
- L-glutamine + H2O + 5-Phospho-alpha-D-ribose 1-diphosphate => L-glutamate(1-) + Diphosphate + 5-Phospho-beta-D-ribosylamine in the cytosol. Glutamine Phosphoribosyldiphosphate Amidotransferase (EC 2.4.2.14), encoded by 586220.3.peg.972.
- ATP + Glycine + 5-Phospho-beta-D-ribosylamine => ADP + N1-(5-Phospho-D-ribosyl)glycinamide + H+ + phosphate in the cytosol. phosphoribosylglycinamide synthetase, encoded by 586220.3.peg.997.
- 10-Formyltetrahydrofolate + N1-(5-Phospho-D-ribosyl)glycinamide => N2-Formyl-N1-(5-phospho-D-ribosyl)glycinamide + H+ + 5,6,7,8-Tetrahydrofolate in the cytosol. phosphoribosylglycinamide formyltransferase, irreversible, encoded by 586220.3.peg.970.
- ATP + N2-Formyl-N1-(5-phospho-D-ribosyl)glycinamide + L-glutamine + H2O => ADP + 2-(Formamido)-N1-(5-phospho-D-ribosyl)acetamidine + L-glutamate(1-) + H+ + phosphate in the cytosol. Phosphoribosylformylglycinamidine Synthase (EC 6.3.5.3), encoded by 586220.3.peg.973 or (586220.3.peg.974 and 586220.3.peg.975).
- ATP + 2-(Formamido)-N1-(5-phospho-D-ribosyl)acetamidine => ADP + 5-amino-1-(5-phospho-D-ribosyl)imidazole + 2 H+ + phosphate in the cytosol. phosphoribosylaminoimidazole synthase (EC 6.3.3.1), encoded by 586220.3.peg.971.
- 5-amino-1-(5-phospho-D-ribosyl)imidazole + ATP + Bicarbonate => 5-amino-1-(5-phospho-D-ribosyl)imidazole-4-carboxylate + ADP + H+ + phosphate in the cytosol. Phosphoribosylaminoimidazole carboxylase, encoded by 586220.3.peg.977 and 586220.3.peg.978.
- 5-amino-1-(5-phospho-D-ribosyl)imidazole-4-carboxylate + L-aspartate(1-) + ATP => (S)-2-[5-Amino-1-(5-phospho-D-ribosyl)imidazole-4-carboxamido]succinate + ADP + H+ + phosphate in the cytosol. phosphoribosylaminoimidazolesuccinocarboxamide synthase (EC 6.3.2.6), encoded by 586220.3.peg.976.